Protein modification in Homo sapiens
Subsystem of blankName (saracardoso/Metabolic_Models), a genome-scale metabolic model of Homo sapiens. It holds 8 reactions and 205 genes.

1. MAR07624, EC 3.2.2.19
   [protein]-omega-N-(ADP-D-ribosyl)-L-arginine + H2O -> [protein]-L-arginine + ADP-ribose  (cytosol)
   Genes: ADPRH

2. MAR07622, EC 3.5.3.15
   [protein]-L-arginine + H2O -> [protein]-L-citrulline + NH4+  (cytosol)
   Genes: PADI2 or PADI3 or PADI1 or PADI4 or PADI6 Closed in the default model.

3. MAR09735
   [protein]-L-citrulline + H2O -> [protein] + citrulline  (cytosol) Closed in the default model.

4. MAR07282
   [protein] + asparagine -> [protein]-L-asparagine + H2O  (cytosol)

5. MAR07621
   [protein] + arginine -> [protein]-L-arginine + H2O  (cytosol)

6. MAR07626, EC 3.2.2.19
   H2O + N(omega)-(ADP-D-ribosyl)-L-arginine -> ADP-ribose + arginine  (cytosol)
   Genes: ADPRH

7. MAR07617, EC 2.7.10.1, 2.7.10.2, 2.7.12.1, 2.7.12.2
   [protein]-L-tyrosine + ATP -> [protein]-tyrosine-phosphate + ADP + H+  (cytosol)
   Genes: (ERBB2 and EGFR) or (MAP2K2 and MAP2K1) or (PTK2B and EPHA1 and LCK) or (FLT4 and KDR) or FGR or MATK or DYRK4 or BTK or FYN or CLK1 or INSRR or MUSK or MAP2K3 or EPHA3 or ROS1 or STYK1 or TNK2 or LTK or ERBB3 or MAP2K4 or TIE1 or FGFR2 or FGFR3 or TESK2 or EPHA8 or TXK or MAP2K7 or FGFR1 or EPHA6 or TYRO3 or JAK2 or ABL1 or PTK6 or HCK or BMX or FLT1 or CSK or DYRK1B or TYK2 or JAK3 or MET or EPHB6 or TESK1 or MAP2K6 or FRK or PTK7 or TTK or CLK4 or ITK or PDGFRB or ZAP70 or EPHA4 or TEK or FLT3 or SRMS or DYRK2 or EPHB2 or PDGFRA or EPHA7 or TEC or BLK or MAP2K5 or IGF1R or NTRK3 or LMTK3 or EPHA2 or ABL2 or DYRK3 or EPHA5 or NTRK2 or FER or MERTK or EPHB1 or KIT or DYRK1A or FGFR4 or JAK1 or DDR2 or RYK or MST1R or LMTK2 or SYK or RET or AXL or SPRYD3 or PBK or ROR2 or PTK2 or ALK or INSR or PEAK1 or TNK1 or YES1 or CLK2 or ERBB4 or CLK3 or FES or CSF1R or EPHB3 or EPHA10 or ROR1 or EPHB4 or SRC or NTRK1 or DDR1 or INSL3 or LYN or PRAG1 Closed in the default model.

8. MAR07618, EC 3.1.3.48
   [protein]-tyrosine-phosphate + H2O -> [protein]-L-tyrosine + Pi  (cytosol)
   Genes: PTPRN or PTPRU or EYA2 or PTPN3 or PTPN21 or PTPN18 or PTPN23 or CDC14A or DUSP13B or PTPRH or PTPRC or CDC14B or DUSP12 or SSH1 or PTPN4 or MTMR3 or CDKN3 or CDC25B or EYA1 or PTPRS or PTPRZ1 or DUSP3 or PTPMT1 or PTPN5 or DUSP16 or PTPN6 or PTP4A1 or EYA4 or EPM2A or DUSP22 or DNAJC6 or DUSP1 or DUSP4 or PTPRB or PTPN12 or STYXL1 or DUSP9 or PTPRE or PTPRA or DUSP26 or PTPN22 or DUSP5 or DUSP6 or SSH2 or PTPRF or DUSP10 or ACP1 or PTPN7 or DUSP11 or PTPRG or PTPRJ or DUSP15 or PTPRO or PTPN14 or PTPRK or PTPRR or PTPRD or PTPRN2 or DUSP2 or PTPDC1 or EYA3 or CDC25C or DUSP23 or DUSP19 or PTPN13 or CDC25A or DUSP7 or DUSP18 or PTPN9 or FRMPD2 or SSH3 or PTPRM or PTPN2 or PTPN11 or PTP4A2 or PTP4A3 or DUSP8 or DUSP28 or DUSP29 or DUSP21 or PTPRT or PTPN1 or STYXL2 or CHMP4A or TPTE or DUSP14 Closed in the default model.

Genes: ERBB2, EGFR, MAP2K2, MAP2K1, PTK2B, EPHA1, LCK, FLT4, KDR, FGR, MATK, DYRK4, BTK, FYN, CLK1, INSRR, MUSK, MAP2K3, EPHA3, ROS1, STYK1, TNK2, LTK, ERBB3, MAP2K4, TIE1, FGFR2, FGFR3, TESK2, EPHA8, TXK, MAP2K7, FGFR1, EPHA6, TYRO3, JAK2, ABL1, PTK6, HCK, BMX, FLT1, CSK, DYRK1B, TYK2, JAK3, MET, EPHB6, TESK1, MAP2K6, FRK, PTK7, TTK, CLK4, ITK, PDGFRB, ZAP70, EPHA4, TEK, FLT3, SRMS, DYRK2, EPHB2, PDGFRA, EPHA7, TEC, BLK, MAP2K5, IGF1R, NTRK3, LMTK3, EPHA2, ABL2, DYRK3, EPHA5, NTRK2, FER, MERTK, EPHB1, KIT, DYRK1A, FGFR4, JAK1, DDR2, RYK, MST1R, LMTK2, SYK, RET, AXL, SPRYD3, PBK, ROR2, PTK2, ALK, INSR, PEAK1, TNK1, YES1, CLK2, ERBB4, CLK3, FES, CSF1R, EPHB3, EPHA10, ROR1, EPHB4, SRC, NTRK1, DDR1, INSL3, LYN, PRAG1, PTPRN, PTPRU, EYA2, PTPN3, PTPN21, PTPN18, PTPN23, CDC14A, DUSP13B, PTPRH, PTPRC, CDC14B, DUSP12, SSH1, PTPN4, MTMR3, CDKN3, CDC25B, EYA1, PTPRS, PTPRZ1, DUSP3, PTPMT1, PTPN5, DUSP16, PTPN6, PTP4A1, EYA4, EPM2A, DUSP22, DNAJC6, DUSP1, DUSP4, PTPRB, PTPN12, STYXL1, DUSP9, PTPRE, PTPRA, DUSP26, PTPN22, DUSP5, DUSP6, SSH2, PTPRF, DUSP10, ACP1, PTPN7, DUSP11, PTPRG, PTPRJ, DUSP15, PTPRO, PTPN14, PTPRK, PTPRR, PTPRD, PTPRN2, DUSP2, PTPDC1, EYA3, CDC25C, DUSP23, DUSP19, PTPN13, CDC25A, DUSP7, DUSP18, PTPN9, FRMPD2, SSH3, PTPRM, PTPN2, PTPN11, PTP4A2, PTP4A3, DUSP8, DUSP28, DUSP29, DUSP21, PTPRT, PTPN1, STYXL2, CHMP4A, TPTE, DUSP14, PADI2, PADI3, PADI1, PADI4, PADI6, ADPRH